One subsystem of lane122s000543_bin.1.p (franciscozorrilla/soil_auxo), a genome-scale metabolic model of an organism or community that the file does not name: 5 reactions and 2 genes.
The model file names no subsystems; reactions are grouped by the subsystem or pathway that their identifiers have in BiGG, VMH, KEGG or MetaCyc, so a group may be only a fragment of its pathway.

1. CMP deaminase, EC 3.5.4.12
   CMP + H2O + H+ => Ammonium + UMP  (cytosol)
   Genes: NODE_27_length_7620_cov_149_598568_7

2. 5-Methylcytosine aminohydrolase, EC 3.5.4.1
   5-Methylcytosine + H2O + H+ => Ammonium + Thymine  (cytosol)
   Genes: NODE_3_length_444554_cov_152_577850_289

3. Purine-nucleoside phosphorylase (Deoxyadenosine)
   Deoxyadenosine + Phosphate <=> 2-Deoxy-D-ribose 1-phosphate + Adenine  (cytosol)

4. Purine-nucleoside phosphorylase (Deoxyguanosine)
   Deoxyguanosine + Phosphate <=> 2-Deoxy-D-ribose 1-phosphate + Guanine  (cytosol)

5. Purine-nucleoside phosphorylase (Guanosine)
   Guanosine + Phosphate => Guanine + Alpha-D-Ribose 1-phosphate  (cytosol)

Genes: NODE_27_length_7620_cov_149_598568_7, NODE_3_length_444554_cov_152_577850_289

Subsystem: Nucleotide Metabolism